Pentose phosphate pathway in an organism or community that the file does not name
Subsystem of SRR9205688.asm1 (Gibbons-Lab/2021_microbiome_course_data), a genome-scale metabolic model of an organism or community that the file does not name. It holds 12 reactions and 10 genes.
The model file names no subsystems; reactions are grouped by the subsystem or pathway that their identifiers have in BiGG, VMH, KEGG or MetaCyc, so a group may be only a fragment of its pathway.

reaction | equation | compartment | EC | gene rule | PMID
Glucose 6-phosphate dehydrogenase | D-Glucose 6-phosphate + NADP+ ⇌ 6-phospho-D-glucono-1,5-lactone + H+ + NADPH | cytosol | 1.1.1.363, 1.1.1.49 | - | -
6-phosphogluconolactonase | 6-phospho-D-glucono-1,5-lactone + H2O → 6-Phospho-D-gluconate + H+ | cytosol | 3.1.1.31 | k141_66_56 | -
6-phosphogluconate dehydratase | 6-Phospho-D-gluconate → 2-Dehydro-3-deoxy-D-gluconate 6-phosphate + H2O | cytosol | 4.2.1.12 | k141_60_31 | -
2-dehydro-3-deoxy-phosphogluconate aldolase | 2-Dehydro-3-deoxy-D-gluconate 6-phosphate → Glyceraldehyde 3-phosphate + Pyruvate | cytosol | 4.1.2.14, 4.1.2.55 | - | -
Transaldolase | Glyceraldehyde 3-phosphate + Sedoheptulose 7-phosphate ⇌ D-Erythrose 4-phosphate + D-Fructose 6-phosphate | cytosol | 2.2.1.2 | k141_19_1 | -
Sedoheptulose 1,7-bisphosphate D-glyceraldehyde-3-phosphate-lyase | Sedoheptulose 1,7-bisphosphate ⇌ Dihydroxyacetone phosphate + D-Erythrose 4-phosphate | cytosol | 4.1.2.13 | k141_23_293 | -
Transketolase | D-Erythrose 4-phosphate + D-Xylulose 5-phosphate ⇌ D-Fructose 6-phosphate + Glyceraldehyde 3-phosphate | cytosol | 2.2.1.1 | k141_65_28 | -
Transketolase | Alpha-D-Ribose 5-phosphate + D-Xylulose 5-phosphate ⇌ Glyceraldehyde 3-phosphate + Sedoheptulose 7-phosphate | cytosol | 2.2.1.1 | k141_65_28 | -
Phosphofructokinase (s7p) | ATP + Sedoheptulose 7-phosphate → ADP + H+ + Sedoheptulose 1,7-bisphosphate | cytosol | 2.7.1.11 | k141_37_108 or k141_44_144 | -
Glucose 6 phosphate isomerase | D-Glucose 6-phosphate ⇌ Beta D glucose 6 phosphate | cytosol | 5.1.3.15, 5.3.1.9 | k141_37_5 | -
Ribose-5-phosphate isomerase | Alpha-D-Ribose 5-phosphate ⇌ D-Ribulose 5-phosphate | cytosol | 5.3.1.6 | k141_12_46 | -
Ribulose 5-phosphate 3-epimerase | D-Ribulose 5-phosphate ⇌ D-Xylulose 5-phosphate | cytosol | 5.1.3.1 | k141_12_17 | -